panMegasphaera_elsdenii (korem-lab/pymgpipe): CoA synthesis
Organism: Megasphaera elsdenii
11 reactions and 9 genes.

- apoprotein + CoA → acyl carrier protein + H+ + adenosine 3,5-bismonophosphate(4-) in the cytosol. acyl-carrier protein synthase (EC 2.7.8.7), encoded by g.28311.CDS.892.
- 3-methyl-2-oxobutanoate + H2O + 5,10-Methylenetetrahydrofolate → 2-Dehydropantoate + 5,6,7,8-Tetrahydrofolate in the cytosol. 3-methyl-2-oxobutanoate hydroxymethyltransferase (EC 2.1.2.11), encoded by 907.4.408.peg.
- 2-Dehydropantoate + H+ + NADPH → NADP+ + (R)-Pantoate in the cytosol. 2-dehydropantoate 2-reductase (EC 1.1.1.169), encoded by 907.4.1112.peg.
- beta-alanine + ATP + (R)-Pantoate → AMP + H+ + (R)-Pantothenate + Diphosphate in the cytosol. pantothenate synthase (EC 6.3.2.1), encoded by 907.4.888.peg.
- ATP + (R)-Pantothenate → D-4-Phosphopantothenate + ADP + H+ in the cytosol. Pantothenate Kinase (EC 2.7.1.33), encoded by 907.4.496_9.peg.
- D-4-Phosphopantothenate + ATP + L-cysteine → N-((R)-4-Phosphopantothenoyl)-L-cysteine + AMP + H+ + Diphosphate in the cytosol. Phosphopantothenate-Cysteine Ligase (EC 6.3.2, 6.3.2.5), encoded by g.28311.CDS.2156.
- N-((R)-4-Phosphopantothenoyl)-L-cysteine + H+ → CO2 + Pantetheine 4-phosphate in the cytosol. Phosphopantothenoylcysteine Decarboxylase (EC 4.1.1.36), encoded by 907.4.2104.peg.
- ATP + H+ + Pantetheine 4-phosphate → Dephospho-CoA + Diphosphate in the cytosol. Phosphopantetheine Adenylyltransferase (Ec 2.7.7.3), encoded by 907.4.1308_15.peg.
- ATP + Dephospho-CoA → ADP + CoA + H+ in the cytosol. Dephospho Coenzyme A Kinase (EC 2.7.1.24), encoded by 907.4.1741_12.peg.
- ATP + pantetheine ⇌ ADP + H+ + Pantetheine 4-phosphate in the cytosol. ATP:Pantothenate 4-Phosphotransferase, encoded by 907.4.496_9.peg.
- D-4-Phosphopantothenate + CTP + L-cysteine → N-((R)-4-Phosphopantothenoyl)-L-cysteine + CMP + H+ + Diphosphate in the cytosol. (R)-4-Phosphopantothenate:L-Cysteine Ligase Ec:6.3.2.5, encoded by 907.4.2104.peg.